2702.527 (emmamglass/bacterialvaginosis_interactions): Thiamine metabolism
Organism: Gardnerella vaginalis
7 reactions and 6 genes.
The model file names no subsystems; reactions are grouped by the subsystem or pathway that their identifiers have in BiGG, VMH, KEGG or MetaCyc, so a group may be only a fragment of its pathway.
Gene identifiers with a prefix, such as gvh:HMPREF9231_0090, appear to be sequence matches in KEGG and can belong to other species.

- 4-Methyl-5--2-hydroxyethyl-thiazole + ATP <=> 4-Methyl-5--2-phosphoethyl-thiazole + ADP + H+ in the cytosol. Hydroxyethylthiazole Kinase (EC 2.7.1.50), encoded by gvh:HMPREF9231_0090 or gvg:HMPREF0421_20554.
- Glycine => Iminoglycine + 2 H+ in the cytosol. glycine oxidase (EC 1.4.3.19), encoded by gvh:HMPREF9231_1298.
- Toxopyrimidine + ATP <=> ADP + H+ + 4-Amino-5-phosphomethyl-2-methylpyrimidine in the cytosol. Hydroxymethylpyrimidine Kinase (Phosphorylating) (EC 2.7.1.49), encoded by gvg:HMPREF0421_20209.
- 4-Amino-5-phosphomethyl-2-methylpyrimidine + ATP <=> 4-Amino-2-methyl-5-diphosphomethylpyrimidine + ADP in the cytosol. Hydroxymethylpyrimidine Phosphokinase (EC 2.7.4.7), encoded by gvg:HMPREF0421_20209.
- Thiamine phosphate + H2O => Thiamin + Phosphate + H+ in the cytosol. Rxnqt-4191.D (EC 3.1.3.-, 3.1.3.100, 3.1.3.2), encoded by psuu:Psuf_007680.
- ATP + Thiamin <=> AMP + TPP + H+ in the cytosol. Thiamine Pyrophosphokinase (EC 2.7.6.2), encoded by gvg:HMPREF0421_21167.
- TPP + H2O <=> Phosphate + H+ + Thiamine phosphate in the cytosol. Thiamin Diphosphate Phosphohydrolase (EC 3.6.1.15), encoded by psuu:Psuf_007680.

Genes: gvh:HMPREF9231_0090, gvg:HMPREF0421_20554, psuu:Psuf_007680, gvg:HMPREF0421_21167, gvh:HMPREF9231_1298, gvg:HMPREF0421_20209